ZS_bin_21_pep (JianfengLiu1/Biohydrogen_GEMs_iMeta): Pentose phosphate pathway
Organism: an organism or community that the file does not name
10 reactions and 9 genes.
The model file names no subsystems; reactions are grouped by the subsystem or pathway that their identifiers have in BiGG, VMH, KEGG or MetaCyc, so a group may be only a fragment of its pathway.

1. G6PDH1, EC 1.1.1.363, 1.1.1.388
   D-Glucose 6-phosphate + NAD+ => 6-phospho-D-glucono-1,5-lactone + H+ + NADH  (cytosol)
   Rhea 38215, 38216; KEGG R10520; MetaNetX MNXR99906

2. 6-phosphogluconolactonase, EC 3.1.1.31
   6-phospho-D-glucono-1,5-lactone + H2O => 6-Phospho-D-gluconate + H+  (cytosol)
   Genes: ZS_bin_21_GM000424
   Rhea 12556, 12557; KEGG R02035; MetaNetX MNXR102539

3. 6-phosphogluconate dehydratase, EC 4.2.1.12
   6-Phospho-D-gluconate => 2-Dehydro-3-deoxy-D-gluconate 6-phosphate + H2O  (cytosol)
   Genes: ZS_bin_21_GM000928
   Rhea 17277, 17278; KEGG R02036; MetaNetX MNXR97898

4. 2-dehydro-3-deoxy-phosphogluconate aldolase, EC 4.1.2.14, 4.1.2.55
   2-Dehydro-3-deoxy-D-gluconate 6-phosphate => Glyceraldehyde 3-phosphate + Pyruvate  (cytosol)
   Genes: ZS_bin_21_GM000132 or ZS_bin_21_GM000540
   Rhea 17089, 17090; KEGG R05605; MetaNetX MNXR97897

5. Phosphogluconate dehydrogenase, EC 1.1.1.351, 1.1.1.44
   6-Phospho-D-gluconate + NADP+ => CO2 + NADPH + D-Ribulose 5-phosphate  (cytosol)
   Genes: ZS_bin_21_GM001041
   Rhea 10116, 10117; KEGG R01528; MetaNetX MNXR100389

6. Ribulose 5-phosphate 3-epimerase, EC 5.1.3.1
   D-Ribulose 5-phosphate <=> D-Xylulose 5-phosphate  (cytosol)
   Genes: ZS_bin_21_GM000723
   Rhea 13677, 13678; KEGG R01529; MetaNetX MNXR104083

7. Ribose-5-phosphate isomerase, EC 5.3.1.6
   Alpha-D-Ribose 5-phosphate <=> D-Ribulose 5-phosphate  (cytosol)
   MetaNetX MNXR104084

8. PPM2_2
   2-deoxy-alpha-D-ribose 1-phosphate => 2-Deoxy-D-ribose 5-phosphate + 2 H+  (cytosol)
   Genes: ZS_bin_21_GM000446

9. Phosphofructokinase (s7p), EC 2.7.1.11
   ATP + Sedoheptulose 7-phosphate => ADP + H+ + Sedoheptulose 1,7-bisphosphate  (cytosol)
   Genes: ZS_bin_21_GM000080 or ZS_bin_21_GM000561
   Rhea 31443, 31444; KEGG R01843; MetaNetX MNXR102510

10. Sedoheptulose-bisphosphatase, EC 3.1.3.11, 3.1.3.37
   H2O + Sedoheptulose 1,7-bisphosphate => Phosphate + Sedoheptulose 7-phosphate  (cytosol)
   Rhea 17461, 17462; KEGG R01845; MetaNetX MNXR104279